One subsystem of EMBL GEMs Bdellovibrio bacteriovorus R0, a genome-scale metabolic model of Bdellovibrio bacteriovorus R0: 4 reactions and 8 genes.
The model file names no subsystems; reactions are grouped by the subsystem or pathway that their identifiers have in BiGG, VMH, KEGG or MetaCyc, so a group may be only a fragment of its pathway.

1. Inositol 2-dehydrogenase, EC 1.1.1.18
   Myo-Inositol + Nicotinamide adenine dinucleotide => H+ + Nicotinamide adenine dinucleotide - reduced + 2-Inosose  (cytosol)
   Genes: WP_061835254.1

2. 3-oxoacid CoA-transferase (Succinyl-CoA: acetoacetate), EC 2.8.3.5
   Acetoacetate + Succinyl-CoA => Acetoacetyl-CoA + Succinate  (cytosol)
   Genes: WP_061835740.1 or WP_061835741.1 or WP_061835892.1 or (WP_061835740.1 and WP_061835741.1)

3. Fumarate reductase / succinate dehydrogenase (irreversible) (periplasmic, membrane potential dissipating)
   Menaquinone 8 [cytosol] + Succinate [cytosol] + 2 H+ [periplasm] => Fumarate [cytosol] + 2 H+ [cytosol] + Menaquinol 8 [cytosol]
   Genes: WP_061834312.1 and WP_061834313.1 and WP_061834314.1

4. Pyruvate,phosphate dikinase., EC 2.7.9.1
   ATP + Phosphate + Pyruvate => AMP + H+ + Phosphoenolpyruvate + Diphosphate  (cytosol)
   Genes: WP_061836694.1

Subsystem: Central Metabolism